ModelinRefCondition_dgdg180_c (bgoli/cbmpy-dev): Ubiquinone and other pterpenoids biosynthesis
Organism: an organism or community that the file does not name
7 reactions.
The model file names no subsystems; reactions are grouped by the subsystem or pathway that their identifiers have in BiGG, VMH, KEGG or MetaCyc, so a group may be only a fragment of its pathway.

- 2 Oxidized ferredoxin + Phytyl diphosphate + 1,4-Dihydroxy-2-naphthoate -> H+ + CO2 + Diphosphate + 2 Reduced ferredoxin + Demethylphylloquinone in the cytosol. 1,4-dihydroxy-2-naphthoate phytyltransferase, no gene assigned.
- H+ + Homogentisate + Phytyl diphosphate -> CO2 + Diphosphate + 2-Methyl-6-phytylquinol in the cytosol. homogenitisate phytyltransferase (EC 2.5.1.115), no gene assigned.
- 2-Methyl-6-phytylquinol -> delta-Tocopherol in the cytosol. tocopherol cyclase (d) (EC 5.5.1.24), no gene assigned.
- S-Adenosyl-L-methionine + delta-Tocopherol <-> H+ + S-Adenosyl-L-homocysteine + beta-Tocopherol in the cytosol. tocopherol O-methyltransferase(2) (EC 2.1.1.95), no gene assigned.
- S-Adenosyl-L-methionine + 2-Methyl-6-phytylquinol <-> H+ + S-Adenosyl-L-homocysteine + 2,3-Dimethyl-5-phytylquinol in the cytosol. 2-methyl-6-phytylbenzoquinone methyltransferase (EC 2.1.1.295), no gene assigned.
- 2,3-Dimethyl-5-phytylquinol <-> gamma-Tocopherol in the cytosol. tocopherol cyclase (g) (EC 5.5.1.24), no gene assigned.
- S-Adenosyl-L-methionine + gamma-Tocopherol <-> H+ + S-Adenosyl-L-homocysteine + alpha-Tocopherol in the cytosol. tocopherol O-methyltransferase (EC 2.1.1.95), no gene assigned.